# Monobactam biosynthesis - Cobetia sp. D5
KEGG pathway cobd00261
Organism: Cobetia sp. D5 (Prokaryotes > Bacteria > other Gammaproteobacteria > Cobetia)
Derived from the reference map by orthology, which does not show that the pathway is active here.
Only part of this genome's gene assignments is listed here.
Class: Metabolism > Biosynthesis of other secondary metabolites

Reactions
  Sulfate => Adenylyl sulfate. ATP + Sulfate <=> Diphosphate + Adenylyl sulfate (R00529, EC 2.7.7.4). Catalysed by bifunctional enzyme CysN/CysC: cysN (U0O11_10785); sulfate adenylyltransferase subunit 1: cysN (U0O11_05200); sulfate adenylyltransferase subunit 2: cysD (U0O11_05195), cysD (U0O11_10790).
  Pyruvate + L-Aspartate 4-semialdehyde => (2S,4S)-4-Hydroxy-2,3,4,5-tetrahydrodipicolinate. L-Aspartate 4-semialdehyde + Pyruvate <=> (2S,4S)-4-Hydroxy-2,3,4,5-tetrahydrodipicolinate + H2O (R10147, EC 4.3.3.7). Catalysed by 4-hydroxy-tetrahydrodipicolinate synthase: dapA (U0O11_14970).
  (2S,4S)-4-Hydroxy-2,3,4,5-tetrahydrodipicolinate => 2,3,4,5-Tetrahydrodipicolinate. 2,3,4,5-Tetrahydrodipicolinate + NAD+ + H2O <=> (2S,4S)-4-Hydroxy-2,3,4,5-tetrahydrodipicolinate + NADH + H+ (R04198, EC 1.17.1.8). Catalysed by 4-hydroxy-tetrahydrodipicolinate reductase: dapB (U0O11_00670).
  (2S,4S)-4-Hydroxy-2,3,4,5-tetrahydrodipicolinate => 2,3,4,5-Tetrahydrodipicolinate. 2,3,4,5-Tetrahydrodipicolinate + NADP+ + H2O <=> (2S,4S)-4-Hydroxy-2,3,4,5-tetrahydrodipicolinate + NADPH + H+ (R04199, EC 1.17.1.8). Catalysed by 4-hydroxy-tetrahydrodipicolinate reductase: dapB.

Other genes on the map
  asd (U0O11_05050): aspartate-semialdehyde dehydrogenase [K00133; EC 1.2.1.11]
